Folate metabolism in Homo sapiens
Subsystem of blankName (QuantitativeBiology/ai-hackathon-humangem), a genome-scale metabolic model of Homo sapiens. It holds 64 reactions and 18 genes.

- dihydrobiopterin + H+ + NADH <=> NAD+ + tetrahydrobiopterin in the cytosol. 5,6,7,8-tetrahydrobiopterin:NAD+ oxidoreductase (EC 1.5.1.34), encoded by QDPR. PMID 7317032.
- folate + NADH <=> dihydrofolate + NAD+ in the cytosol. dihydrofolate:NAD+ oxidoreductase (EC 1.5.1.3), encoded by DHFR2 or DHFR. PMID 15153070, 1631094, 6882460.
- dihydrofolate + H+ + NADH <=> NAD+ + THF in the cytosol. 5,6,7,8-tetrahydrofolate:NAD+ oxidoreductase (EC 1.5.1.3), encoded by DHFR2 or DHFR. PMID 15153070, 1631094, 6882460.
- formaldehyde + THF => 5,10-methylene-THF + H2O in the cytosol. MAR03972, no gene assigned.
- 5,10-methenyl-THF + NADPH <=> 5,10-methylene-THF + NADP+ in the cytosol. 5,10-methylenetetrahydrofolate:NADP+ oxidoreductase (EC 1.5.1.5), encoded by MTHFD1. PMID 12937168, 14597174, 15033905, 16171773, 23838, 3053686, 8218174.
- 5,10-methylene-THF + 2 H+ + NADPH => 5-methyl-THF + NADP+ in the cytosol. 5-methyltetrahydrofolate:NADP+ oxidoreductase (EC 1.5.1.20), encoded by MTHFR. PMID 7920641.
- 5,10-methylene-THF + 2 H+ + NADH => 5-methyl-THF + NAD+ in the cytosol. 5-methyltetrahydrofolate:NAD+ oxidoreductase (EC 1.5.1.20), encoded by MTHFR. PMID 1119805, 2383427.
- 5,10-methenyl-THF + NADH <=> 5,10-methylene-THF + NAD+ in the cytosol. 5,10-methylenetetrahydrofolate:NAD+ oxidoreductase (EC 1.5.1.5), encoded by MTHFD1.
- dihydrofolate + H+ + NADPH <=> NADP+ + THF in the cytosol. 5,6,7,8-tetrahydrofolate:NADP+ oxidoreductase (EC 1.5.1.3), encoded by DHFR2 or DHFR. PMID 15153070, 16171773, 1631094, 6882460, 962851.
- ATP + formate + THF => 10-formyl-THF + ADP + Pi in the cytosol. Formate:tetrahydrofolate ligase (ADP-forming) (EC 3.5.4.9, 6.3.4.3), encoded by MTHFD1. PMID 12024029, 16171773, 3053686.
- 10-formyl-THF + H2O + NADP+ => CO2 + H+ + NADPH + THF in the cytosol. 10-formyltetrahydrofolate:NADP+ oxidoreductase (EC 1.5.1.6), encoded by ALDH1L2 or ALDH1L1. PMID 10204077, 12065246, 2733692, 3196754.
- 4 ATP + 4 glutamate + THF => 4 ADP + 4 H+ + pentaglutamyl-folate(THF) + 4 Pi in the cytosol. MAR08108 (EC 6.3.2.17), encoded by FPGS.
- ATP + glutamate + pentaglutamyl-folate(THF) => ADP + H+ + hexaglutamyl-folate(THF) + Pi in the cytosol. MAR08109 (EC 6.3.2.17), encoded by FPGS.
- ATP + glutamate + hexaglutamyl-folate(THF) => ADP + H+ + heptaglutamyl-folate(THF) + Pi in the cytosol. MAR08110 (EC 6.3.2.17), encoded by FPGS.
- 10-formyl-THF + H+ <=> 5,10-methenyl-THF + H2O in the cytosol. 5,10-Methenyltetrahydrofolate 5-hydrolase (decyclizing) (EC 3.5.4.9), encoded by MTHFD1. PMID 12937168, 16171773, 3053686.
- 5,10-methenyl-THF + NH3 <=> 5-formiminotetrahydrofolate + H+ in the cytosol. 5-Formiminotetrahydrofolate ammonia-lyase (cyclizing) (EC 4.3.1.4), encoded by FTCD. PMID 10673422, 10773664, 14697341, 15272307, 7050870.
- 10-formyl-THF + 4 ATP + 4 glutamate => 10-formyl-THF-glu(5) + 4 ADP + 4 H+ + 4 Pi in the cytosol. 10-Formyltetrahydrofolate:L-glutamate ligase (ADP-forming) (EC 6.3.2.17), encoded by FPGS.
- 10-formyl-THF-glu(5) + ATP + glutamate => 10-formyl-THF-glu(6) + ADP + H+ + Pi in the cytosol. MAR07910 (EC 6.3.2.17), encoded by FPGS.
- 10-formyl-THF-glu(6) + ATP + glutamate => 10-formyl-THF-glu(7) + ADP + H+ + Pi in the cytosol. MAR07912 (EC 6.3.2.17), encoded by FPGS.
- folate + NADPH <=> dihydrofolate + NADP+ in the cytosol. dihydrofolate:NADP+ oxidoreductase (EC 1.5.1.3), encoded by DHFR2 or DHFR. PMID 15153070, 16171773, 1631094, 4396284, 6882460, 962851.
- 4 ATP + dihydrofolate + 4 glutamate => 4 ADP + 4 H+ + pentaglutamyl-folate(DHF) + 4 Pi in the cytosol. MAR08105 (EC 6.3.2.17), encoded by FPGS.
- ATP + glutamate + pentaglutamyl-folate(DHF) => ADP + H+ + hexaglutamyl-folate(DHF) + Pi in the cytosol. MAR08106 (EC 6.3.2.17), encoded by FPGS.
- ATP + glutamate + hexaglutamyl-folate(DHF) => ADP + H+ + heptaglutamyl-folate(DHF) + Pi in the cytosol. MAR08107 (EC 6.3.2.17), encoded by FPGS.
- folate + NADPH => dihydrofolate + NADP+ in the mitochondria. dihydrofolate:NADP+ oxidoreductase (EC 1.5.1.3), encoded by DHFR2 or DHFR. PMID 15153070, 16171773, 1631094, 4396284, 6882460, 962851.
- dihydrofolate + H+ + NADPH <=> NADP+ + THF in the mitochondria. 5,6,7,8-tetrahydrofolate:NADP+ oxidoreductase (EC 1.5.1.3), encoded by DHFR2 or DHFR. PMID 15153070, 16171773, 1631094, 6882460, 962851.
- ATP + formate + THF => 10-formyl-THF + ADP + Pi in the mitochondria. Formate:tetrahydrofolate ligase (ADP-forming) (EC 3.5.4.9, 6.3.4.3), encoded by MTHFD2 or MTHFD1L or MTHFD2L. PMID 12024029, 16171773, 3053686.
- 10-formyl-THF + H+ <=> 5,10-methenyl-THF + H2O in the mitochondria. 5,10-Methenyltetrahydrofolate 5-hydrolase (decyclizing) (EC 3.5.4.9), encoded by MTHFD2 or MTHFD1L or MTHFD2L. PMID 12937168, 16171773, 3053686.
- 5,10-methenyl-THF + NADH <=> 5,10-methylene-THF + NAD+ in the mitochondria. 5,10-methylenetetrahydrofolate:NAD+ oxidoreductase (EC 1.5.1.15), encoded by MTHFD2 or MTHFD2L. PMID 12024029, 1392622, 16171773, 3258307, 8218174.
- 5,10-methenyl-THF + NADPH <=> 5,10-methylene-THF + NADP+ in the mitochondria. 5,10-methylenetetrahydrofolate:NADP+ oxidoreductase (EC 1.5.1.5), encoded by MTHFD2 or MTHFD1 or MTHFD1L. PMID 12937168, 14597174, 15033905, 16171773, 23838, 3053686, 8218174.
- 5,10-methenyl-THF + H2O => 5-formyl-THF + H+ in the mitochondria. MAR04665 (EC 2.1.2.10), encoded by SHMT2. PMID 11087421.
- 5-formyl-THF + ATP => 5,10-methenyl-THF + ADP + Pi in the mitochondria. 5-Formyltetrahydrofolate cyclo-ligase (ADP-forming) (EC 6.3.3.2), encoded by MTHFS. PMID 12207015, 12764149, 8522195.
- 10-formyl-THF + 4 ATP + 4 glutamate => 10-formyl-THF-glu(5) + 4 ADP + 4 H+ + 4 Pi in the mitochondria. 10-Formyltetrahydrofolate:L-glutamate ligase (ADP-forming) (EC 6.3.2.17), encoded by FPGS.
- 10-formyl-THF-glu(5) + ATP + glutamate => 10-formyl-THF-glu(6) + ADP + H+ + Pi in the mitochondria. MAR07911 (EC 6.3.2.17), encoded by FPGS.
- 10-formyl-THF-glu(6) + ATP + glutamate => 10-formyl-THF-glu(7) + ADP + H+ + Pi in the mitochondria. MAR07913 (EC 6.3.2.17), encoded by FPGS.
- 4 ATP + 4 glutamate + THF => 4 ADP + 4 H+ + pentaglutamyl-folate(THF) + 4 Pi in the mitochondria. MAR08115 (EC 6.3.2.17), encoded by FPGS.
- ATP + glutamate + pentaglutamyl-folate(THF) => ADP + H+ + hexaglutamyl-folate(THF) + Pi in the mitochondria. MAR08116 (EC 6.3.2.17), encoded by FPGS.
- ATP + glutamate + hexaglutamyl-folate(THF) => ADP + H+ + heptaglutamyl-folate(THF) + Pi in the mitochondria. MAR08117 (EC 6.3.2.17), encoded by FPGS.
- 4 ATP + dihydrofolate + 4 glutamate => 4 ADP + 4 H+ + pentaglutamyl-folate(DHF) + 4 Pi in the mitochondria. MAR08112 (EC 6.3.2.17), encoded by FPGS.
- ATP + glutamate + pentaglutamyl-folate(DHF) => ADP + H+ + hexaglutamyl-folate(DHF) + Pi in the mitochondria. MAR08113 (EC 6.3.2.17), encoded by FPGS.
- ATP + glutamate + hexaglutamyl-folate(DHF) => ADP + H+ + heptaglutamyl-folate(DHF) + Pi in the mitochondria. MAR08114 (EC 6.3.2.17), encoded by FPGS.
- 5-formyl-THF + glutamate => H+ + THF + N-formyl-L-glutamate in the cytosol. 5-Formyltetrahydrofolate:L-glutamate N-formiminotransferase (EC 2.1.2.5), encoded by FTCD.
- GTP + H2O => cPMP + PPi in the cytosol. GTP 3',8-cyclase [(8S)-3',8-cyclo-7,8-dihydroguanosine 5'-triphosphate-forming] (EC 4.1.99.18), encoded by MOCS1.
- cPMP + 7 H+ + 8 NADPH + 2 PAPS => 8 H2O + molybdopterin + 8 NADP+ + 2 PAP in the cytosol. thiocarboxylated molybdopterin synthase:cyclic pyranopterin phosphate sulfurtransferase, encoded by MOCS2.
- ATP + H+ + molybdopterin => adenylated molybdopterin + PPi in the cytosol. ATP:molybdopterin adenylyltransferase (EC 2.7.7.75), encoded by GPHN.
- 10-formyl-THF-glu(7) + H2O => 10-formyl-THF-glu(6) + glutamate in the extracellular. MAR07922 (EC 3.4.19.9), encoded by GGH.
- 10-formyl-THF-glu(6) + H2O => 10-formyl-THF-glu(5) + glutamate in the extracellular. MAR07921 (EC 3.4.19.9), encoded by GGH.
- 10-formyl-THF-glu(5) + 4 H2O => 10-formyl-THF + 4 glutamate in the extracellular. MAR07920 (EC 3.4.19.9), encoded by GGH.
- 10-formyl-THF-glu(7) + H2O => 10-formyl-THF-glu(6) + glutamate in the lysosome. MAR07925 (EC 3.4.19.9), encoded by GGH.
- 10-formyl-THF-glu(6) + H2O => 10-formyl-THF-glu(5) + glutamate in the lysosome. MAR07919 (EC 3.4.19.9), encoded by GGH.
- 10-formyl-THF-glu(5) + 4 H2O => 10-formyl-THF + 4 glutamate in the lysosome. MAR07916 (EC 3.4.19.9), encoded by GGH.
- H2O + heptaglutamyl-folate(DHF) => glutamate + hexaglutamyl-folate(DHF) in the extracellular. MAR08139 (EC 3.4.19.9), encoded by GGH.
- H2O + hexaglutamyl-folate(DHF) => glutamate + pentaglutamyl-folate(DHF) in the extracellular. MAR08135 (EC 3.4.19.9), encoded by GGH.
- 4 H2O + pentaglutamyl-folate(DHF) => dihydrofolate + 4 glutamate in the extracellular. MAR08129 (EC 3.4.19.9), encoded by GGH.
- H2O + heptaglutamyl-folate(DHF) => glutamate + hexaglutamyl-folate(DHF) in the lysosome. MAR08140 (EC 3.4.19.9), encoded by GGH.
- H2O + hexaglutamyl-folate(DHF) => glutamate + pentaglutamyl-folate(DHF) in the lysosome. MAR08136 (EC 3.4.19.9), encoded by GGH.
- 4 H2O + pentaglutamyl-folate(DHF) => dihydrofolate + 4 glutamate in the lysosome. MAR08130 (EC 3.4.19.9), encoded by GGH.
- H2O + heptaglutamyl-folate(THF) => glutamate + hexaglutamyl-folate(THF) in the extracellular. MAR08141 (EC 3.4.19.9), encoded by GGH.
- H2O + hexaglutamyl-folate(THF) => glutamate + pentaglutamyl-folate(THF) in the extracellular. MAR08137 (EC 3.4.19.9), encoded by GGH.
- 4 H2O + pentaglutamyl-folate(THF) => 4 glutamate + THF in the extracellular. tetrahydropteroyl-poly-gamma-glutamate gamma-glutamylhydrolase (EC 3.4.19.9), encoded by GGH.
- H2O + heptaglutamyl-folate(THF) => glutamate + hexaglutamyl-folate(THF) in the lysosome. MAR08142 (EC 3.4.19.9), encoded by GGH.
- H2O + hexaglutamyl-folate(THF) => glutamate + pentaglutamyl-folate(THF) in the lysosome. MAR08138 (EC 3.4.19.9), encoded by GGH.
- 4 H2O + pentaglutamyl-folate(THF) => 4 glutamate + THF in the lysosome. tetrahydropteroyl-poly-gamma-glutamate gamma-glutamylhydrolase (EC 3.4.19.9), encoded by GGH.
- 5-formyl-THF + ATP => 5,10-methenyl-THF + ADP + Pi in the cytosol. 5-Formyltetrahydrofolate cyclo-ligase (ADP-forming) (EC 6.3.3.2), encoded by MTHFS.
- formate + NAD+ => CO2 + NADH in the cytosol. formate:NAD+ oxidoreductase (EC 1.5.1.6), encoded by ALDH1L2 or ALDH1L1.